akk_GCF_026072915.1 (Zhangjyfree/fast-mic-manuscript): glycogen degradation II
Organism: an organism or community that the file does not name
14 reactions and 3 genes.

1. D-Ribose 1,5-phosphomutase (rxn00778_c0), EC 5.4.2.2
   Ribose 1-phosphate <-> ribose-5-phosphate  (cytosol)
   Genes: NZ_AP025943_1_1780

2. alpha-D-Hexose 1-phosphate 1,6-phosphomutase (rxn02379_c0), EC 5.4.2.2
   alpha-D-Hexose 1-phosphate <-> alpha-D-Hexose 6-phosphate  (cytosol)
   Genes: NZ_AP025943_1_1780

3. Dextrin 6-alpha-D-glucanohydrolase (rxn06094_c0), EC 3.2.1.33, 2.4.1.25
   H2O + Starch -> D-Glucose + Amylose  (cytosol)
   Genes: NZ_AP025943_1_121

4. Amylomaltase (maltotriose) (rxn08126_c0), EC 2.4.1.25
   Maltose + Amylotriose <-> D-Glucose + Maltotetraose  (cytosol)
   Genes: NZ_AP025943_1_121

5. Amylomaltase (maltotetraose) (rxn08127_c0), EC 2.4.1.25
   Maltose + Maltotetraose <-> D-Glucose + Maltopentaose  (cytosol)
   Genes: NZ_AP025943_1_121

6. Amylomaltase (maltopentaose) (rxn08128_c0), EC 2.4.1.25
   Maltose + Maltopentaose <-> D-Glucose + Maltohexaose  (cytosol)
   Genes: NZ_AP025943_1_121

7. Amylomaltase (maltohexaose) (rxn08129_c0), EC 2.4.1.25
   Maltose + Maltohexaose <-> D-Glucose + Maltoheptaose  (cytosol)
   Genes: NZ_AP025943_1_121

8. 1,4-alpha-D-Glucan:orthophosphate alpha-D-glucosyltransferase (rxn06096_c0), EC 2.4.1.1
   Phosphate + Starch -> Glucose-1-phosphate + Amylose  (cytosol)
   Genes: NZ_AP025943_1_1689

9. alpha-D-Glucose 1-phosphate 1,6-phosphomutase (rxn00704_c0), EC 5.4.2.2
   Glucose-1-phosphate <-> D-glucose-6-phosphate  (cytosol)
   Genes: NZ_AP025943_1_1780

10. glycogen phosphorylase (rxn10363_c0), EC 2.4.1.1
   Phosphate + branching glycogen <-> Glucose-1-phosphate + glycogen(n-1)branch  (cytosol)
   Genes: NZ_AP025943_1_1689

11. alpha-D-glucose 1,6-phosphomutase (rxn12204_c0), EC 5.4.2.2
   Glucose-1-phosphate <-> beta-D-Glucose 6-phosphate  (cytosol)
   Genes: NZ_AP025943_1_1780

12. D-Ribose 1,5-phosphomutase (rxn15115_c0), EC 5.4.2.2
   Ribose 1-phosphate <-> alpha-D-Ribose 5-phosphate  (cytosol)
   Genes: NZ_AP025943_1_1780

13. R06158 (rxn15590_c0), EC 3.2.1.33, 2.4.1.25
   H2O + Dextrin -> Amylose + ALPHA-D-GLUCOSE  (cytosol)
   Genes: NZ_AP025943_1_121

14. R06185 (rxn15594_c0), EC 2.4.1.1
   Phosphate + Dextrin -> Glucose-1-phosphate + Amylose  (cytosol)
   Genes: NZ_AP025943_1_1689